GBS_model (Metcalf-Lab/GBScolonization2022): Valine, leucine and isoleucine degradation
Organism: an organism or community that the file does not name
3 reactions and 3 genes.
The model file names no subsystems; reactions are grouped by the subsystem or pathway that their identifiers have in BiGG, VMH, KEGG or MetaCyc, so a group may be only a fragment of its pathway.

1. 2-oxoisovalerate dehydrogenase (acylating; 4-methyl-2-oxopentaoate), EC 1.2.1.25
   4-Methyl-2-oxopentanoate + CoA + NAD+ -> CO2 + NADH + Isovaleryl-CoA  (cytosol)
   Genes: WP_000759708.1 or WP_000863368.1 or (WP_000005088.1 and WP_000863368.1)

2. 2-oxoisovalerate dehydrogenase (acylating; 3-methyl-2-oxobutanoate), EC 1.2.1.25
   3-Methyl-2-oxobutanoate + CoA + NAD+ -> CO2 + NADH + Isobutyryl-CoA  (cytosol)
   Genes: WP_000759708.1 or WP_000863368.1 or (WP_000005088.1 and WP_000863368.1)

3. 2-oxoisovalerate dehydrogenase (acylating; 3-methyl-2-oxopentanoate), EC 1.2.1.25
   (S)-3-Methyl-2-oxopentanoate + CoA + NAD+ -> CO2 + NADH + 2-Methylbutanoyl-CoA  (cytosol)
   Genes: WP_000759708.1 or WP_000863368.1 or (WP_000005088.1 and WP_000863368.1)